Path2Models BMID000000142599: Zeatin biosynthesis
Organism: Gluconacetobacter diazotrophicus (strain ATCC 49037 / DSM 5601 / PAl5)
1 reaction and 1 gene.
The model assigns no subsystems; reactions are grouped by the KEGG pathway of their KEGG reaction, so a group may be only a fragment of its pathway. Arrows are two-way because the pipeline did not curate directions.

reaction | equation | compartment | EC | gene rule | PMID
delta2-isopentenyl-diphosphate:tRNA isopentenyltransferase | Dimethylallyl diphosphate + polynucleotide <-> diphosphate(3-) + tRNA containing 6-isopentenyladenosine | intracellular | 2.5.1.75, 2.5.1.8 | miaA [Gdia_1778] | -